Lysine biosynthesis in an organism or community that the file does not name
Subsystem of W294_S159.asm1 (Gibbons-Lab/2023_cdiff_venturelli), a genome-scale metabolic model of an organism or community that the file does not name. It holds 4 reactions and 3 genes.
The model file names no subsystems; reactions are grouped by the subsystem or pathway that their identifiers have in BiGG, VMH, KEGG or MetaCyc, so a group may be only a fragment of its pathway.

1. AACT
   Acetyl-CoA + 2-Oxoglutarate + H2O + 2 H+ ⇌ CoA + 2 Hydroxybutane 1 2 4 tricarboxylate C7H7O7  (cytosol)
   Genes: W294_S159_k141_203_204

2. HCITI
   2 Hydroxybutane 1 2 4 tricarboxylate C7H7O7 ⇌ Homoisocitrate C7H7O7  (cytosol)

3. HICITD
   Homoisocitrate C7H7O7 + NAD+ ⇌ 2 Oxoadipate + CO2 + 3 H+ + NADH  (cytosol)
   Genes: W294_S159_k141_203_204

4. Dihydrodipicolinate reductase (NADH) reversible, EC 1.3.1.26
   2,3-Dihydrodipicolinate + H+ + NADH → NAD+ + 2,3,4,5-Tetrahydrodipicolinate  (cytosol)
   Genes: W294_S159_k141_178_133 or W294_S159_k141_178_136